Pathway: Carbon metabolism - Thiomicrospira aerophila
KEGG pathway tao01200
Organism: Thiomicrospira aerophila (Prokaryotes > Bacteria > other Gammaproteobacteria > Thiomicrospira)
Genes are placed on KEGG's reference pathway by orthology. The organism may not use every step.
Class: Pathway map

Carbon metabolism is the most basic aspect of life. This map presents an overall view of central carbon metabolism, where the number of carbons is shown for each compound denoted by a circle, excluding a cofactor (CoA, CoM, THF, or THMPT) that is replaced by an asterisk. The map contains carbon utilization pathways of glycolysis (map00010), pentose phosphate pathway (map00030), and citrate cycle (map00020), and six known carbon fixation pathways (map00710 and map00720) as well as some pathways of methane metabolism (map00680). The six carbon fixation pathways are: (1) reductive pentose phosphate cycle (Calvin cycle) in plants and cyanobacteria that perform oxygenic photosynthesis, (2) reductive citrate cycle in photosynthetic green sulfur bacteria and some chemolithoautotrophs, (3) 3-hydroxypropionate bi-cycle in photosynthetic green nonsulfur bacteria, two variants of 4-hydroxybutyrate pathways in Crenarchaeota called (4) hydroxypropionate-hydroxybutyrate cycle and (5) dicarboxylate-hydroxybutyrate cycle, and (6) reductive acetyl-CoA pathway in methanogenic bacteria.

Glycolysis (Embden-Meyerhof pathway), glucose => pyruvate (module M00001, complete in this genome)
(1) alpha-D-Glucose => alpha-D-Glucose 6-phosphate. ATP + alpha-D-Glucose <=> ADP + alpha-D-Glucose 6-phosphate (R01786, EC 2.7.1.2). Catalysed by glucokinase: THIAE_08360.
(2) alpha-D-Glucose 6-phosphate <=> D-Fructose 6-phosphate (R13199, EC 5.3.1.9). Catalysed by glucose-6-phosphate isomerase: THIAE_01300.
(3) D-Fructose 6-phosphate => D-Fructose 1,6-bisphosphate. ATP + D-Fructose 6-phosphate <=> ADP + D-Fructose 1,6-bisphosphate (R00756, EC 2.7.1.11). Catalysed by ATP-dependent phosphofructokinase / diphosphate-dependent phosphofructokinase: THIAE_01950.
(4) D-Fructose 1,6-bisphosphate <=> Glycerone phosphate + D-Glyceraldehyde 3-phosphate (R01068, EC 4.1.2.13). Catalysed by fructose-bisphosphate aldolase, class II: THIAE_00570.
(5) Glycerone phosphate <=> D-Glyceraldehyde 3-phosphate. D-Glyceraldehyde 3-phosphate <=> Glycerone phosphate (R01015, EC 5.3.1.1). Catalysed by triosephosphate isomerase (TIM): THIAE_06380.
(6) D-Glyceraldehyde 3-phosphate <=> 3-Phospho-D-glyceroyl phosphate. D-Glyceraldehyde 3-phosphate + Orthophosphate + NAD+ <=> 3-Phospho-D-glyceroyl phosphate + NADH + H+ (R01061, EC 1.2.1.12). Catalysed by glyceraldehyde 3-phosphate dehydrogenase (phosphorylating): THIAE_00555.
(7) 3-Phospho-D-glyceroyl phosphate <=> 3-Phospho-D-glycerate. ATP + 3-Phospho-D-glycerate <=> ADP + 3-Phospho-D-glyceroyl phosphate (R01512, EC 2.7.2.3). Catalysed by phosphoglycerate kinase: THIAE_00560.
(8) 3-Phospho-D-glycerate <=> 2-Phospho-D-glycerate. 2-Phospho-D-glycerate <=> 3-Phospho-D-glycerate (R01518, EC 5.4.2.12). Catalysed by 2,3-bisphosphoglycerate-independent phosphoglycerate mutase: THIAE_01460.
(9) 2-Phospho-D-glycerate <=> Phosphoenolpyruvate. 2-Phospho-D-glycerate <=> Phosphoenolpyruvate + H2O (R00658, EC 4.2.1.11). Catalysed by enolase 1/2/3: eno (THIAE_05435).
(10) Phosphoenolpyruvate => Pyruvate. ATP + Pyruvate <=> ADP + Phosphoenolpyruvate (R00200, EC 2.7.1.40). Catalysed by pyruvate kinase: THIAE_00565.

Pentose phosphate pathway, oxidative phase, glucose-6P => ribulose-5P (module M00006, complete in this genome)
(1) beta-D-Glucose 6-phosphate => D-Glucono-1,5-lactone 6-phosphate. beta-D-Glucose 6-phosphate + NADP+ <=> D-Glucono-1,5-lactone 6-phosphate + NADPH + H+ (R02736, EC 1.1.1.363, 1.1.1.49). Catalysed by glucose-6-phosphate 1-dehydrogenase: THIAE_05195. Alternatively: beta-D-Glucose 6-phosphate + NAD+ <=> D-Glucono-1,5-lactone 6-phosphate + NADH + H+ (R10907, EC 1.1.1.363). Catalysed by glucose-6-phosphate 1-dehydrogenase: THIAE_05195.
(2) D-Glucono-1,5-lactone 6-phosphate => 6-Phospho-D-gluconate. D-Glucono-1,5-lactone 6-phosphate + H2O <=> 6-Phospho-D-gluconate (R02035, EC 3.1.1.31). Catalysed by 6-phosphogluconolactonase: THIAE_05190.
(3) 6-Phospho-D-gluconate => D-Ribulose 5-phosphate. 6-Phospho-D-gluconate + NADP+ <=> D-Ribulose 5-phosphate + CO2 + NADPH + H+ (R01528, EC 1.1.1.44). Catalysed by 6-phosphogluconate dehydrogenase: THIAE_05200. Alternatively: 6-Phospho-D-gluconate + NAD+ <=> D-Ribulose 5-phosphate + CO2 + NADH + H+ (R10221, EC 1.1.1.343). Catalysed by 6-phosphogluconate dehydrogenase: THIAE_05200.

Serine biosynthesis, glycerate-3P => serine (module M00020, complete in this genome)
(1) 3-Phospho-D-glycerate => 3-Phosphonooxypyruvate. 3-Phospho-D-glycerate + NAD+ <=> 3-Phosphonooxypyruvate + NADH + H+ (R01513, EC 1.1.1.95). Catalysed by D-3-phosphoglycerate dehydrogenase / 2-oxoglutarate reductase: THIAE_02105.
(2) 3-Phosphonooxypyruvate => O-Phospho-L-serine. O-Phospho-L-serine + 2-Oxoglutarate <=> 3-Phosphonooxypyruvate + L-Glutamate (R04173, EC 2.6.1.52). Catalysed by phosphoserine aminotransferase: THIAE_04870.
(3) O-Phospho-L-serine => L-Serine. O-Phospho-L-serine + H2O <=> L-Serine + Orthophosphate (R00582, EC 3.1.3.3). Catalysed by phosphoserine phosphatase: THIAE_07735.

Citrate cycle, first carbon oxidation, oxaloacetate => 2-oxoglutarate (module M00010, complete in this genome)
(1) Oxaloacetate + Acetyl-CoA <=> Citrate. Citrate + CoA <=> Acetyl-CoA + H2O + Oxaloacetate (R00351, EC 2.3.3.1, 2.3.3.5). Catalysed by citrate synthase: THIAE_01070.
(2) Citrate => Isocitrate. Citrate <=> cis-Aconitate + H2O (R01325, EC 4.2.1.3). Catalysed by aconitate hydratase 2 / 2-methylisocitrate dehydratase: THIAE_05675. Then: Isocitrate <=> cis-Aconitate + H2O (R01900, EC 4.2.1.3). Catalysed by aconitate hydratase 2 / 2-methylisocitrate dehydratase: THIAE_05675. Alternatively: Citrate <=> Isocitrate (R01324, EC 4.2.1.3). Catalysed by aconitate hydratase 2 / 2-methylisocitrate dehydratase: THIAE_05675.
(3) Isocitrate => 2-Oxoglutarate. Isocitrate + NADP+ <=> Oxalosuccinate + NADPH + H+ (R01899, EC 1.1.1.42). Catalysed by isocitrate dehydrogenase: THIAE_00370. Then: Oxalosuccinate <=> 2-Oxoglutarate + CO2 (R00268, EC 1.1.1.42). Catalysed by isocitrate dehydrogenase: THIAE_00370. Alternatively: Isocitrate + NADP+ <=> 2-Oxoglutarate + CO2 + NADPH + H+ (R00267, EC 1.1.1.42). Catalysed by isocitrate dehydrogenase: THIAE_00370.

Reductive pentose phosphate cycle (Calvin cycle) (module M00165, partly present)
(1) CO2 + D-Ribulose 1,5-bisphosphate => 3-Phospho-D-glycerate. D-Ribulose 1,5-bisphosphate + CO2 + H2O <=> 2 3-Phospho-D-glycerate (R00024, EC 4.1.1.39). Catalysed by ribulose-bisphosphate carboxylase large chain: rbcL (THIAE_09965); ribulose-bisphosphate carboxylase small chain: THIAE_09960.
(2) 3-Phospho-D-glycerate <=> 3-Phospho-D-glyceroyl phosphate. Reaction R01512 (THIAE_00560), as in step 7 of module M00001.
(3) 3-Phospho-D-glyceroyl phosphate <=> D-Glyceraldehyde 3-phosphate. Reaction R01061 (THIAE_00555), as in step 6 of module M00001.
(4) D-Glyceraldehyde 3-phosphate <=> Glycerone phosphate. Reaction R01015 (THIAE_06380), as in step 5 of module M00001.
(5) D-Glyceraldehyde 3-phosphate + Glycerone phosphate <=> D-Fructose 1,6-bisphosphate. Reaction R01068 (THIAE_00570), as in step 4 of module M00001.
(6) D-Fructose 1,6-bisphosphate => D-Fructose 6-phosphate. D-Fructose 1,6-bisphosphate + H2O <=> D-Fructose 6-phosphate + Orthophosphate (R00762, EC 3.1.3.11). Catalysed by fructose-1,6-bisphosphatase I: THIAE_02505.
(7) D-Fructose 6-phosphate + D-Glyceraldehyde 3-phosphate <=> D-Erythrose 4-phosphate + D-Xylulose 5-phosphate (R01067, EC 2.2.1.1). Catalysed by transketolase: THIAE_00550.
(8) D-Erythrose 4-phosphate + Glycerone phosphate => Sedoheptulose 1,7-bisphosphate. Sedoheptulose 1,7-bisphosphate <=> Glycerone phosphate + D-Erythrose 4-phosphate (R01829, EC 4.1.2.13). Catalysed by fructose-bisphosphate aldolase, class II: THIAE_00570.
(9) From the product of step 7: D-Erythrose 4-phosphate + D-Fructose 6-phosphate <=> Sedoheptulose 7-phosphate + D-Glyceraldehyde 3-phosphate. Reaction R08575. No gene is listed for this step.
(10) From the product of step 8: Sedoheptulose 1,7-bisphosphate => Sedoheptulose 7-phosphate. Reaction R01845. No gene is listed for this step.
(11) Sedoheptulose 7-phosphate + D-Glyceraldehyde 3-phosphate <=> D-Ribose 5-phosphate + D-Xylulose 5-phosphate (R01641, EC 2.2.1.1). Catalysed by transketolase: THIAE_00550.
(12) D-Ribose 5-phosphate <=> D-Ribulose 5-phosphate (R01056, EC 5.3.1.6). Catalysed by ribose 5-phosphate isomerase A: THIAE_07815.
(13) From the product of step 11: D-Xylulose 5-phosphate <=> D-Ribulose 5-phosphate. D-Ribulose 5-phosphate <=> D-Xylulose 5-phosphate (R01529, EC 5.1.3.1). Catalysed by ribulose-phosphate 3-epimerase: THIAE_00615.
(14) D-Ribulose 5-phosphate => D-Ribulose 1,5-bisphosphate. ATP + D-Ribulose 5-phosphate <=> ADP + D-Ribulose 1,5-bisphosphate (R01523, EC 2.7.1.19). Catalysed by phosphoribulokinase: THIAE_10470.

Citrate cycle (TCA cycle, Krebs cycle) (module M00009, partly present)
(1) Acetyl-CoA + Oxaloacetate <=> Citrate. Reaction R00351 (THIAE_01070), as in step 1 of module M00010.
(2) Citrate => Isocitrate. Reaction R01325 (THIAE_05675), as in step 2 of module M00010. Then: Reaction R01900 (THIAE_05675), as in step 2 of module M00010. Alternatively: Reaction R01324 (THIAE_05675), as in step 2 of module M00010.
(3) Isocitrate => 2-Oxoglutarate. Reaction R01899 (THIAE_00370), as in step 3 of module M00010. Then: Reaction R00268 (THIAE_00370), as in step 3 of module M00010. Alternatively: Reaction R00267 (THIAE_00370), as in step 3 of module M00010.
(4) 2-Oxoglutarate + Enzyme N6-(lipoyl)lysine => [Dihydrolipoyllysine-residue succinyltransferase] S-succinyldihydrolipoyllysine. Reaction R00621 then R03316 or R01700. No gene is listed for this step.
(5) [Dihydrolipoyllysine-residue succinyltransferase] S-succinyldihydrolipoyllysine => Succinyl-CoA + Enzyme N6-(dihydrolipoyl)lysine. Reaction R02570. No gene is listed for this step.
(6) Enzyme N6-(dihydrolipoyl)lysine => Enzyme N6-(lipoyl)lysine. Enzyme N6-(dihydrolipoyl)lysine + NAD+ <=> Enzyme N6-(lipoyl)lysine + NADH + H+ (R07618, EC 1.8.1.4). Catalysed by dihydrolipoyl dehydrogenase: THIAE_02515, THIAE_05490.
(7) Succinyl-CoA <=> Succinate. ATP + Succinate + CoA <=> ADP + Orthophosphate + Succinyl-CoA (R00405, EC 6.2.1.5). Catalysed by succinyl-CoA synthetase alpha subunit: THIAE_03255; succinyl-CoA synthetase beta subunit: sucC (THIAE_03250).
(8) Succinate <=> Fumarate. Quinone + Succinate <=> Hydroquinone + Fumarate (R02164, EC 1.3.5.1). Catalysed by succinate dehydrogenase flavoprotein subunit: sdhA (THIAE_04525); succinate dehydrogenase iron-sulfur subunit: sdhB (THIAE_04520); succinate dehydrogenase cytochrome b subunit: THIAE_04535; succinate dehydrogenase membrane anchor subunit: THIAE_04530.
(9) Fumarate <=> (S)-Malate. (S)-Malate <=> Fumarate + H2O (R01082, EC 4.2.1.2). Catalysed by fumarate hydratase, class II: THIAE_03680.
(10) (S)-Malate => Oxaloacetate. Reaction R00342 or R00361. No gene is listed for this step.

Further reactions
Acetyl-CoA => Malonyl-CoA. ATP + Acetyl-CoA + HCO3- <=> ADP + Orthophosphate + Malonyl-CoA (R00742, EC 6.4.1.2). Catalysed by acetyl-CoA carboxylase, biotin carboxylase subunit: THIAE_08095; acetyl-CoA carboxylase carboxyl transferase subunit alpha: THIAE_05455; acetyl-CoA carboxylase carboxyl transferase subunit beta: THIAE_06430; acetyl-CoA carboxylase biotin carboxyl carrier protein: THIAE_08090.
Pyruvate => Phosphoenolpyruvate. ATP + Pyruvate + H2O <=> AMP + Phosphoenolpyruvate + Orthophosphate (R00199, EC 2.7.9.2). Catalysed by pyruvate, water dikinase: THIAE_02190.
Phosphoenolpyruvate => Oxaloacetate. Orthophosphate + Oxaloacetate <=> H2O + Phosphoenolpyruvate + CO2 (R00345, EC 4.1.1.31). Catalysed by phosphoenolpyruvate carboxylase: THIAE_02495.
D-Ribulose 1,5-bisphosphate => 2-Phosphoglycolate + 3-Phospho-D-glycerate. D-Ribulose 1,5-bisphosphate + Oxygen <=> 3-Phospho-D-glycerate + 2-Phosphoglycolate (R03140, EC 4.1.1.39). Catalysed by ribulose-bisphosphate carboxylase large chain: rbcL; ribulose-bisphosphate carboxylase small chain: THIAE_09960.
Glycine => L-Serine. 5,10-Methylenetetrahydrofolate + Glycine + H2O <=> Tetrahydrofolate + L-Serine (R00945, EC 2.1.2.1). Catalysed by glycine hydroxymethyltransferase: glyA (THIAE_03705).
Glycine => Ammonia. Glycine + Tetrahydrofolate + NAD+ <=> 5,10-Methylenetetrahydrofolate + Ammonia + CO2 + NADH + H+ (R01221, EC 1.4.1.27). Catalysed by dihydrolipoyl dehydrogenase: THIAE_02515, THIAE_05490; glycine cleavage system H protein: THIAE_01680.
Acetate => Acetyl-CoA. ATP + Acetate + CoA <=> AMP + Diphosphate + Acetyl-CoA (R00235, EC 6.2.1.1). Catalysed by acetyl-CoA synthetase: THIAE_04550.
10-Formyltetrahydrofolate => 5,10-Methenyltetrahydrofolate. 5,10-Methenyltetrahydrofolate + H2O <=> 10-Formyltetrahydrofolate + H+ (R01655, EC 3.5.4.9). Catalysed by methylenetetrahydrofolate dehydrogenase (NADP+) / methenyltetrahydrofolate cyclohydrolase: THIAE_06885.
5,10-Methenyltetrahydrofolate => 5,10-Methylenetetrahydrofolate. 5,10-Methylenetetrahydrofolate + NADP+ <=> 5,10-Methenyltetrahydrofolate + NADPH (R01220, EC 1.5.1.5). Catalysed by methylenetetrahydrofolate dehydrogenase (NADP+) / methenyltetrahydrofolate cyclohydrolase: THIAE_06885.
5,10-Methylenetetrahydrofolate => 5-Methyltetrahydrofolate. 5-Methyltetrahydrofolate + NAD+ <=> 5,10-Methylenetetrahydrofolate + NADH + H+ (R07168, EC 1.5.1.54). Catalysed by methylenetetrahydrofolate reductase (NADH): THIAE_06720, THIAE_08435.
Dihydrolipoylprotein => Lipoylprotein. Dihydrolipoylprotein + NAD+ <=> Lipoylprotein + NADH + H+ (R03815, EC 1.8.1.4). Catalysed by dihydrolipoyl dehydrogenase: THIAE_02515, THIAE_05490.
L-Serine => O-Acetyl-L-serine. L-Serine + Acetyl-CoA <=> O-Acetyl-L-serine + CoA (R00586, EC 2.3.1.30). Catalysed by serine O-acetyltransferase: THIAE_01340.
D-Ribose 5-phosphate <=> 5-Phospho-alpha-D-ribose 1-diphosphate. ATP + D-Ribose 5-phosphate <=> AMP + 5-Phospho-alpha-D-ribose 1-diphosphate (R01049, EC 2.7.6.1). Catalysed by ribose-phosphate pyrophosphokinase: THIAE_08800.
(Z)-But-2-ene-1,2,3-tricarboxylate <=> (2S,3R)-3-Hydroxybutane-1,2,3-tricarboxylate. (2S,3R)-3-Hydroxybutane-1,2,3-tricarboxylate <=> (Z)-But-2-ene-1,2,3-tricarboxylate + H2O (R04425, EC 4.2.1.99). Catalysed by aconitate hydratase 2 / 2-methylisocitrate dehydratase: THIAE_05675.
Pyruvate => Acetyl-CoA. Pyruvate + CoA + NAD+ <=> Acetyl-CoA + CO2 + NADH + H+ (R00209, EC 1.2.1.104). Catalysed by pyruvate dehydrogenase E1 component: aceE (THIAE_05500); dihydrolipoyl dehydrogenase: THIAE_02515, THIAE_05490; pyruvate dehydrogenase E2 component (dihydrolipoyllysine-residue acetyltransferase): THIAE_05495.
2-Oxoglutarate => Succinyl-CoA. 2-Oxoglutarate + CoA + NAD+ <=> Succinyl-CoA + CO2 + NADH + H+ (R08549, EC 1.2.1.105). Catalysed by dihydrolipoyl dehydrogenase: THIAE_02515, THIAE_05490.
alpha-D-Glucose 6-phosphate <=> beta-D-Fructose 6-phosphate (R02740, EC 5.3.1.9). Catalysed by glucose-6-phosphate isomerase: THIAE_01300.
L-Serine => Ammonia + Pyruvate. L-Serine <=> Pyruvate + Ammonia (R00220, EC 4.3.1.19). Catalysed by threonine dehydratase: THIAE_03565.
Links beta-D-Glucose and D-Glucono-1,5-lactone. beta-D-Glucose + NAD+ <=> D-Glucono-1,5-lactone + NADH + H+ (R01520, EC 1.1.1.47). Catalysed by glucose 1-dehydrogenase: THIAE_00185.
Links beta-D-Glucose and D-Glucono-1,5-lactone. beta-D-Glucose + NADP+ <=> D-Glucono-1,5-lactone + NADPH + H+ (R01521, EC 1.1.1.47). Catalysed by glucose 1-dehydrogenase: THIAE_00185.

Modules complete in this genome
Serine biosynthesis, glycerate-3P => serine (M00020)
Citrate cycle, first carbon oxidation, oxaloacetate => 2-oxoglutarate (M00010)
Glycolysis, core module involving three-carbon compounds (M00002)
PRPP biosynthesis, ribose-5P => PRPP (M00005)
Pentose phosphate pathway, oxidative phase, glucose-6P => ribulose-5P (M00006)
Glycolysis (Embden-Meyerhof pathway), glucose => pyruvate (M00001)
Pyruvate oxidation, pyruvate => acetyl-CoA (M00307)
